KBase model GCF_000832305.1: genome-scale metabolic model of Cupriavidus basilensis

The model has 1393 reactions, 1254 metabolites and 1486 genes. Metabolites by compartment: cytosol 1139, extracellular space 115.
The model file names no subsystems; reactions are grouped by the subsystem or pathway that their identifiers have in BiGG, VMH, KEGG or MetaCyc, so a group may be only a fragment of its pathway.

Subsystems (reactions, genes):
- Reactions with no subsystem: 230, 339
- Exchange and demand reactions: 117, 0
- Glycerophospholipid metabolism: 112, 25
- Transport: 68, 117
- Purine metabolism: 56, 57
- Transport, Inner Membrane: 50, 144
- Pyrimidine metabolism: 46, 47
- Porphyrin and chlorophyll metabolism: 30, 26
- Fatty acid biosynthesis: 29, 80
- Arginine and proline metabolism: 27, 42
- Glycine, serine and threonine metabolism: 27, 50
- Valine, leucine and isoleucine degradation: 25, 84
- Glyoxylate and dicarboxylate metabolism: 21, 47
- Phenylalanine, tyrosine and tryptophan biosynthesis: 19, 23
- Glycolysis / Gluconeogenesis: 18, 55
- Fatty acid elongation: 18, 65
- Alanine, aspartate and glutamate metabolism: 18, 37
- Lipopolysaccharide biosynthesis: 18, 12
- Histidine metabolism: 17, 37
- Cysteine and methionine metabolism: 16, 27
- Folate biosynthesis: 15, 11
- Ubiquinone and other terpenoid-quinone biosynthesis: 15, 28
- Inorganic Ion Transport and Metabolism: 13, 28
- Nicotinate and nicotinamide metabolism: 13, 18
- Pentose phosphate pathway: 13, 24
- Citrate cycle (TCA cycle): 12, 21
- Terpenoid backbone biosynthesis: 12, 9
- Phenylalanine metabolism: 12, 31
- Propanoate metabolism: 12, 25
- Pantothenate and CoA biosynthesis: 11, 13
- Benzoate degradation: 10, 24
- Oxidative Phosphorylation: 10, 51
- Valine, leucine and isoleucine biosynthesis: 10, 20
- Lipopolysaccharide Biosynthesis / Recycling: 10, 0
- Riboflavin metabolism: 9, 8
- Lysine biosynthesis: 9, 6
- Vitamin B6 metabolism: 8, 8
- Amino sugar and nucleotide sugar metabolism: 8, 10
- Tyrosine metabolism: 8, 12
- Tryptophan metabolism: 8, 7
- Nitrogen metabolism: 8, 10
- Ascorbate and aldarate metabolism: 8, 8
- Pyruvate metabolism: 8, 14
- Peptidoglycan biosynthesis: 7, 4
- One carbon pool by folate: 7, 5
- Fatty Acid Degradation: 7, 72
- Streptomycin biosynthesis: 6, 9
- Thiamine metabolism: 6, 5
- Pentose and glucuronate interconversions: 6, 10
- Glutathione metabolism: 5, 15
- Fructose and mannose metabolism: 5, 11
- beta-Alanine metabolism: 5, 60
- Alternate Carbon Metabolism: 5, 9
- Butanoate metabolism: 5, 46
- Starch and sucrose metabolism: 5, 5
- Cofactor and Prosthetic Group Biosynthesis: 4, 7
- Transport, extracellular: 4, 5
- Naphthalene degradation: 4, 5
- Sulfur metabolism: 4, 6
- Lysine degradation: 3, 24
- Carotenoid biosynthesis: 3, 3
- Taurine and hypotaurine metabolism: 3, 7
- Transport, Vacuolar: 3, 4
- D-Alanine metabolism: 3, 2
- D-Glutamine and D-glutamate metabolism: 3, 3
- Biotin metabolism: 3, 6
- Synthesis and degradation of ketone bodies: 3, 11
- Glycerolipid metabolism: 3, 25
- Cysteine Metabolism: 2, 3
- glycerol-3-phosphate to cytochrome bo oxidase electron transfer: 2, 1
- Lipid A-core biosynthesis (E. coli K-12): 2, 2
- Inositol phosphate metabolism: 2, 1
- Methane metabolism: 2, 3
- catechol degradation to beta-ketoadipate: 2, 4
- Carbon fixation in photosynthetic organisms: 2, 5
- Aminobenzoate degradation: 2, 2
- superpathway of chorismate metabolism: 2, 2
- Citric Acid Cycle: 2, 7
- L-idonate degradation: 2, 1
- adenosylcobalamin biosynthesis II (aerobic): 2, 1
- aerobic respiration I (cytochrome c): 2, 12
- long-chain fatty acid activation: 2, 38
- Biosynthesis of siderophore group nonribosomal peptides: 1, 3
- superpathway of (Kdo)2-lipid A biosynthesis: 1, 1
- (aminomethyl)phosphonate degradation: 1, 1
- Polycyclic aromatic hydrocarbon degradation: 1, 3
- Purine and Pyrimidine Biosynthesis: 1, 1
- poly(ribitol phosphate) wall teichoic acid biosynthesis I (B. subtilis): 1, 1
- Cyanoamino acid metabolism: 1, 6
- Butirosin and neomycin biosynthesis: 1, 1
- Teichoic acid biosynthesis: 1, 1
- superpathway of phospholipid biosynthesis I (bacteria): 1, 2
- Peptidoglycan Metabolism: 1, 1
- Lipoic acid metabolism: 1, 1
- superoxide radicals degradation: 1, 3
- choline-O-sulfate degradation: 1, 1
- Galactose metabolism: 1, 3
- Dioxin degradation: 1, 3
- Oxidoreduction of electron transfer metabolites: 1, 14
- rubber biosynthesis: 1, 1
- Alanine and Aspartate Metabolism: 1, 4
- Lipids: 1, 3
- heterolactic fermentation: 1, 1
- ATP biosynthesis: 1, 6
- acetoin degradation: 1, 6
- ophiobolin F biosynthesis: 1, 1
- Quinone Biosynthesis: 1, 1
- Selenocompound metabolism: 1, 1
- pyruvate fermentation to hexanol (engineered): 1, 3
- Phosphonate and phosphinate metabolism: 1, 1
- L-valine degradation I: 1, 1
- Valine, leucine, and isoleucine metabolism: 1, 16
- Carbon fixation pathways in prokaryotes: 1, 7
- superpathway of cytosolic glycolysis (plants), pyruvate dehydrogenase and TCA cycle: 1, 3
- Channel-type facilitator: 1, 1
- Styrene degradation: 1, 1
- Carbohydrates and related molecules: 1, 2
- trehalose biosynthesis I: 1, 1
- Nucleotide Metabolism: 1, 1
- arsenic detoxification (mammals): 1, 1
- superpathway of histidine, purine, and pyrimidine biosynthesis: 1, 1
- Transport, Outer Membrane Porin: 1, 3
- Respiration: 1, 1
- Alternate Carbon: 1, 1
- superpathway of purine nucleotides de novo biosynthesis II: 1, 1
- pentose phosphate pathway (oxidative branch) I: 1, 2
- beta-alanine biosynthesis II: 1, 1
- Fatty acid activation: 1, 38
- L-lysine biosynthesis I: 1, 0
- Fatty acid synthesis: 1, 0
- Threonine and Lysine Metabolism: 1, 0

Biomass reaction GramNegativeBiomass auto biomass: 35.5403 H2O + 40.1102 ATP + 0.00309647 NAD + 0.00309647 NADP + 0.00309647 CoA + 0.00309647 FAD + 0.00309647 Pyridoxal phosphate + 0.00309647 S-Adenosyl-L-methionine + 0.219088 L-Glutamate + 0.00309647 Heme + 0.00309647 Mn2+ + 0.50987 Glycine + 0.00309647 Zn2+ + 0.427934 L-Alanine + 0.135407 GTP + 0.285438 L-Lysine + 0.200831 L-Aspartate + 0.00309647 GSH + 0.00309647 Sulfate + 0.246697 L-Arginine + 0.0841036 CTP + 0.219088 L-Glutamine + 0.179456 L-Serine + 0.00309647 TPP + 0.00309647 Cu2+ + 0.127801 L-Methionine + 0.0908319 UTP + 0.00309647 Ca2+ + 0.0472019 L-Tryptophan + 0.154519 L-Phenylalanine + 0.120677 L-Tyrosine + 0.0761465 L-Cysteine + 0.00309647 Tetrahydrofolate + 0.00309647 Cl- + 0.375389 L-Leucine + 0.0112127 dATP + 0.00309647 Putrescine + 0.0792636 L-Histidine + 0.184355 L-Proline + 0.200831 L-Asparagine + 0.00309647 Co2+ + 0.352233 L-Valine + 0.211073 L-Threonine + 0.00309647 Calomide + 0.00309647 10-Formyltetrahydrofolate + 0.00309647 K+ + 0.00309647 Riboflavin + 0.0208236 dGTP + 0.00309647 Mg + 0.00309647 Spermidine + 0.241799 L-Isoleucine + 0.00309647 5-Methyltetrahydrofolate + 0.0208236 dCTP + 0.0112127 TTP + 0.00309647 Siroheme + 0.0250106 Bactoprenyl diphosphate + 0.00309647 Fe2+ + 0.00309647 fe3 + 0.00309647 ACP + 0.00309647 2-Demethylmenaquinone 8 + 0.0250106 core oligosaccharide lipid A + 0.00309647 Menaquinone 8 + 0.010648 phosphatidylethanolamine dioctadecanoyl + 0.010648 Phosphatidylglycerol dioctadecanoyl + 0.00309647 Ubiquinone-8 + 0.0250106 Peptidoglycan polymer (n subunits) + 0.010648 Diisoheptadecanoylphosphatidylethanolamine + 0.010648 Dianteisoheptadecanoylphosphatidylethanolamine + 0.010648 Diisoheptadecanoylphosphatidylglycerol + 0.010648 Dianteisoheptadecanoylphosphatidylglycerol + 0.010648 Stearoylcardiolipin (B. subtilis) + 0.010648 Isoheptadecanoylcardiolipin (B. subtilis) + 0.010648 Anteisoheptadecanoylcardiolipin (B. subtilis) + Protein biosynthesis + DNA replication + RNA transcription => 40 ADP + 39.9969 Phosphate + 0.484591 PPi + 40 H+ + 0.00309647 Dimethylbenzimidazole + 0.00309647 Cobinamide + Biomass + 0.00309647 apo-ACP + 0.0250106 Peptidoglycan polymer (n-1 subunits)